1262832.0 (lanl/friendlyNets): Starch and sucrose metabolism
Organism: Clostridium sp. CAG:7
11 reactions and 15 genes.
The model file names no subsystems; reactions are grouped by the subsystem or pathway that their identifiers have in BiGG, VMH, KEGG or MetaCyc, so a group may be only a fragment of its pathway.

reaction | equation | compartment | EC | gene rule | PMID
maltose glucohydrolase | H2O + Maltose → 2 D-Glucose | cytosol | 3.2.1.20 | CCY39535.1 | -
Amylomaltase (maltotetraose) | Maltose + Maltotetraose ⇌ D-Glucose + Maltopentaose | cytosol | 2.4.1.25, 2.4.1.8, 3.2.1.20 | CCY41387.1 or CCY41945.1 | -
Maltose:phosphate 1-beta-D-glucosyltransferase | Phosphate + Maltose ⇌ beta-D-Glucose 1-phosphate + D-Glucose | cytosol | 2.4.1.8 | CCY41390.1 or CCY44659.1 | -
Amylomaltase (maltopentaose) | Maltose + Maltopentaose ⇌ Maltohexaose + D-Glucose | cytosol | 2.4.1.25, 2.4.1.8, 3.2.1.20 | CCY41387.1 or CCY41945.1 | -
Amylomaltase (maltotriose) | Amylotriose + Maltose ⇌ D-Glucose + Maltotetraose | cytosol | 2.4.1.25, 2.4.1.8, 3.2.1.20 | CCY41387.1 or CCY41945.1 | -
Sucrose 6-phosphate fructohydrolase | H2O + 6-Phosphosucrose ⇌ D-glucose-6-phosphate + D-Fructose | cytosol | 3.2.1.26 | CCY43554.1 | -
sucrose:phosphate alpha-D-glucosyltransferase | Phosphate + Sucrose ⇌ D-Fructose + Glucose-1-phosphate | cytosol | 2.4.1.7 | CCY41258.1 | -
ATP:alpha-D-glucose-1-phosphate adenylyltransferase | ATP + Glucose-1-phosphate → ADPglucose + PPi | cytosol | 2.7.7.27 | CCY43334.1 or CCY43333.1 | -
CTP:alpha-D-glucose-1-phosphate cytidylyltransferase | CTP + Glucose-1-phosphate → PPi + CDP-glucose | cytosol | 2.7.7.33 | CCY43917.1 | -
Maltose-6'-phosphate 6-phosphoglucohydrolase | H2O + maltose-6-phosphate → D-Glucose + D-glucose-6-phosphate | cytosol | 3.2.1.122 | CCY43079.1 or CCY40971.1 | -
cellobiose glucohydrolase | CELB + H2O → 2 D-Glucose | cytosol | 3.2.1.21, 3.2.1.74 | CCY44464.1 or CCY44600.1 or CCY43309.1 | -